model_Lplantarum (BioSystemsUM/merlinv4_paper): Chloroalkane and chloroalkene degradation
Organism: Lactiplantibacillus plantarum WCFS1
7 reactions and 4 genes.

- H2O + Chloroacetic acid <-> Glycolate + Hydrochloric acid in the inside. Chloroacetic acid + H2O <=> Glycolate + Hydrochloric acid (EC 3.8.1.3, 3.8.1.2), encoded by lp_2835.
- H2O + 1,2-Dichloroethane <-> Hydrochloric acid + 2-Chloroethanol in the inside. 1,2-Dichloroethane + H2O <=> 2-Chloroethanol + Hydrochloric acid (EC 3.8.1.5), encoded by lp_1774.
- H2O + cis-1,3-Dichloropropene <-> cis-3-Chloro-2-propene-1-ol + Hydrochloric acid in the inside. cis-1,3-Dichloropropene + H2O <=> cis-3-Chloro-2-propene-1-ol + Hydrochloric acid (EC 3.8.1.5), encoded by lp_1774.
- H2O + trans-1,3-Dichloropropene <-> trans-3-Chloro-2-propene-1-ol + Hydrochloric acid in the inside. trans-1,3-Dichloropropene + H2O <=> trans-3-Chloro-2-propene-1-ol + Hydrochloric acid (EC 3.8.1.5), encoded by lp_1774.
- trans-3-Chloro-2-propene-1-ol + NAD+ <-> H+ + trans-3-Chloroallyl aldehyde + NADH in the inside. trans-3-Chloro-2-propene-1-ol + NAD+ <=> trans-3-Chloroallyl aldehyde + NADH + H+ (EC 1.1.1.1), encoded by lp_3662 or lp_0329.
- cis-3-Chloro-2-propene-1-ol + NAD+ <-> H+ + NADH + cis-3-Chloroallyl aldehyde in the inside. cis-3-Chloro-2-propene-1-ol + NAD+ <=> cis-3-Chloroallyl aldehyde + NADH + H+ (EC 1.1.1.1), encoded by lp_0329 or lp_3662.
- Trichloroethanol <-> Chloral in the inside. Trichloroethanol <=> Chloral, no gene assigned.

Genes: lp_0329, lp_3662, lp_2835, lp_1774